Gut microbiome atlas model msp_0097: Purine metabolism
Organism: Paraprevotella xylaniphila (metagenomic species pangenome msp_0097)
72 reactions.
The model file names no subsystems; reactions are grouped by the subsystem or pathway that their identifiers have in BiGG, VMH, KEGG or MetaCyc, so a group may be only a fragment of its pathway.

1. ATP phosphohydrolase (protein-secreting) (rxn00062), EC 3.6.1.3, 3.6.1.5, 3.6.1.8, 3.6.1.15, 3.6.3.1, 3.6.3.2, 3.6.3.3, 3.6.3.4, 3.6.3.5, 3.6.3.6, 3.6.3.7, 3.6.3.8, 3.6.3.9, 3.6.3.10, 3.6.3.11, 3.6.3.12, 3.6.3.14, 3.6.3.15, 3.6.3.16, 3.6.3.17, 3.6.3.18, 3.6.3.19, 3.6.3.20, 3.6.3.21, 3.6.3.22, 3.6.3.23, 3.6.3.24, 3.6.3.25, 3.6.3.26, 3.6.3.27, 3.6.3.28, 3.6.3.29, 3.6.3.30, 3.6.3.31, 3.6.3.32, 3.6.3.33, 3.6.3.34, 3.6.3.35, 3.6.3.36, 3.6.3.37, 3.6.3.38, 3.6.3.39, 3.6.3.40, 3.6.3.41, 3.6.3.42, 3.6.3.43, 3.6.3.44, 3.6.3.46, 3.6.3.47, 3.6.3.48, 3.6.3.49, 3.6.3.50, 3.6.3.51, 3.6.3.52, 3.6.3.53, 3.6.4.1, 3.6.4.2, 3.6.4.3, 3.6.4.4, 3.6.4.5, 3.6.4.6, 3.6.4.7, 3.6.4.8, 3.6.4.9, 3.6.4.10, 3.6.4.11, 3.6.1.-
   H2O + ATP => ADP + Phosphate + H+  (cytosol)

2. ATP pyrophosphohydrolase (rxn00063), EC 3.6.1.8
   H2O + ATP => PPi + AMP  (cytosol)

3. ATP pyrophosphate-lyase (cyclizing) (rxn00065), EC 4.6.1.1
   ATP => PPi + cAMP  (cytosol)

4. Adenosine 3',5'-phosphate 5'-nucleotidohydrolase (rxn00140), EC 3.1.4.17
   H2O + cAMP => AMP  (cytosol)

5. ATP:AMP phosphotransferase (rxn00097), EC 2.7.4.3
   ATP + AMP <=> 2 ADP  (cytosol)

6. AMP phosphoribohydrolase (rxn00131), EC 3.2.2.4
   H2O + AMP <=> ribose-5-phosphate + Adenine  (cytosol)

7. AMP:pyrophosphate phosphoribosyltransferase (rxn00139), EC 2.4.2.7, 2.4.2.8
   PRPP + Adenine => PPi + AMP  (cytosol)

8. Adenine aminohydrolase (rxn00926), EC 3.5.4.2
   H2O + H+ + Adenine => NH3 + HYXN  (cytosol)

9. IMP:pyrophosphate phosphoribosyltransferase (rxn00836), EC 2.4.2.8
   PRPP + HYXN => PPi + IMP  (cytosol)

10. Inosine 5'-monophosphate phosphohydrolase (rxn00831), EC 3.1.3.5, 3.1.3.5
   H2O + IMP => Phosphate + H+ + Inosine  (cytosol)

11. inosine:orthophosphate ribosyltransferase (rxn01358), EC 2.4.2.1, 2.4.2.15
   Phosphate + H+ + Inosine <=> HYXN + Ribose 1-phosphate  (cytosol)

12. Deoxyinosine:orthophosphate ribosyltransferase (rxn01985), EC 2.4.2.1, 2.4.2.4
   Phosphate + H+ + Deoxyinosine <=> HYXN + deoxyribose-1-phosphate  (cytosol)

13. Deoxyguanosine:orthophosphate ribosyltransferase (rxn01446), EC 2.4.2.1, 2.4.2.4
   Phosphate + H+ + Deoxyguanosine <=> Guanine + deoxyribose-1-phosphate  (cytosol)

14. GMP:pyrophosphate phosphoribosyltransferase (rxn00915), EC 2.4.2.7, 2.4.2.8, 2.4.2.22
   PRPP + Guanine => PPi + GMP  (cytosol)

15. ATP:(d)GMP phosphotransferase (rxn00239), EC 2.7.4.8
   ATP + GMP <=> ADP + GDP  (cytosol)

16. Guanosine 5'-monophosphate phosphohydrolase (rxn00913), EC 3.1.3.5, 3.1.3.5
   H2O + GMP => Phosphate + H+ + Guanosine  (cytosol)

17. guanosine:orthophosphate ribosyltransferase (rxn01548), EC 2.4.2.1, 2.4.2.15
   Phosphate + H+ + Guanosine <=> Guanine + Ribose 1-phosphate  (cytosol)

18. Guanine aminohydrolase (rxn01225), EC 3.5.4.3
   H2O + H+ + Guanine => NH3 + XAN  (cytosol)

19. XMP:pyrophosphate phosphoribosyltransferase (rxn01544), EC 2.4.2.22, 2.4.2.8
   PRPP + XAN => PPi + XMP  (cytosol)

20. IMP:NAD+ oxidoreductase (rxn00834), EC 1.1.1.205
   H2O + NAD + IMP <=> NADH + H+ + XMP  (cytosol)

21. Xanthosine-5'-phosphate:ammonia ligase (AMP-forming) (rxn00916), EC 6.3.4.1, 6.3.5.2
   ATP + NH3 + XMP <=> PPi + AMP + H+ + GMP  (cytosol)

22. Xanthosine-5'-phosphate:L-glutamine amido-ligase (AMP-forming) (rxn00917), EC 6.3.5.2
   H2O + ATP + L-Glutamine + XMP => PPi + AMP + L-Glutamate + H+ + GMP  (cytosol)

23. Xanthosine 5'-phosphate phosphohydrolase (rxn01961), EC 3.1.3.5, 3.1.3.5
   H2O + XMP => Phosphate + H+ + Xanthosine  (cytosol)

24. Xanthosine:orthophosphate ribosyltransferase (rxn01649), EC 2.4.2.1
   Phosphate + H+ + Xanthosine <=> XAN + Ribose 1-phosphate  (cytosol)

25. Adenosine:orthophosphate ribosyltransferase (rxn01138), EC 2.4.2.1
   Phosphate + H+ + Adenosine <=> Adenine + Ribose 1-phosphate  (cytosol)

26. Deoxyadenosine:orthophosphate ribosyltransferase (rxn01859), EC 2.4.2.1, 2.4.2.4
   Phosphate + H+ + Deoxyadenosine <=> Adenine + deoxyribose-1-phosphate  (cytosol)

27. IMP 1,2-hydrolase (decyclizing) (rxn00832), EC 3.5.4.10
   H2O + IMP <=> FAICAR  (cytosol)

28. IMP:L-aspartate ligase (GDP-forming) (rxn00838), EC 6.3.4.4
   GTP + L-Aspartate + IMP <=> Phosphate + GDP + 2 H+ + Adenylosuccinate  (cytosol)

29. N6-(1,2-Dicarboxyethyl)AMP AMP-lyase (rxn00800), EC 4.3.2.2
   Adenylosuccinate <=> AMP + Fumarate  (cytosol)

30. 1-(5'-Phosphoribosyl)-5-amino-4-(N-succinocarboxamide)-imidazole (rxn03136), EC 4.3.2.2
   SAICAR <=> Fumarate + AICAR  (cytosol)

31. 10-Formyltetrahydrofolate:5'-phosphoribosyl-5-amino-4- (rxn03137), EC 2.1.2.3
   10-Formyltetrahydrofolate + AICAR => Tetrahydrofolate + FAICAR  (cytosol)

32. Adenosine 5'-monophosphate phosphohydrolase (rxn00132), EC 3.1.3.5, 3.1.3.5
   H2O + AMP => Phosphate + H+ + Adenosine  (cytosol)

33. ATP:adenosine 5'-phosphotransferase (rxn00134), EC 2.7.1.20, 2.7.1.74
   ATP + Adenosine => ADP + AMP  (cytosol)

34. ATP:nucleoside-diphosphate phosphatransferase (rxn00237), EC 2.7.4.6
   ATP + GDP <=> ADP + GTP  (cytosol)

35. ATP:nucleoside-diphosphate phosphatransferase (rxn00238), EC 2.7.4.6
   ATP + NDP <=> ADP + NTP  (cytosol)

36. Guanosine 5'-triphosphate pyrophosphohydrolase (rxn00301), EC 3.6.1.8, 3.6.1.19
   H2O + GTP => PPi + GMP  (cytosol)

37. ATP:GTP 3'-pyrophosphotransferase (rxn00303), EC 2.7.6.5
   ATP + GTP => AMP + Guanosine 5'-triphosphate,3'-diphosphate  (cytosol)

38. Guanosine 3'-diphosphate 5'-triphosphate 5'-phosphohydrolase (rxn02449), EC 3.6.1.11, 3.6.1.40
   H2O + Guanosine 5'-triphosphate,3'-diphosphate => Phosphate + H+ + Guanosine 3',5'-bis(diphosphate)  (cytosol)

39. GTP:pyruvate O2-phosphotransferase (rxn00304), EC 2.7.1.40
   GDP + Phosphoenolpyruvate => Pyruvate + GTP  (cytosol)

40. GTP pyrophosphate-lyase (cyclizing) (rxn00307), EC 4.6.1.1, 4.6.1.2
   GTP => PPi + cGMP  (cytosol)

41. ATP:nucleoside-diphosphate phosphatransferase (rxn00515), EC 2.7.4.6
   ATP + IDP <=> ADP + ITP  (cytosol)

42. Inosine 5'-triphosphate pyrophosphohydrolase (rxn00514), EC 3.6.1.8, 3.6.1.19
   H2O + ITP => PPi + IMP  (cytosol)

43. ADPribose ribophosphohydrolase (rxn00775), EC 3.6.1.13
   H2O + ADPribose => AMP + ribose-5-phosphate  (cytosol)

44. 5-Phosphoribosylamine:pyrophosphate phosphoribosyltransferase (rxn00790), EC 2.4.2.14
   H2O + L-Glutamine + PRPP => PPi + L-Glutamate + 5-Phosphoribosylamine  (cytosol)

45. 5-Phospho-D-ribosylamine:glycine ligase (ADP-forming) (rxn02895), EC 6.3.4.13
   ATP + Glycine + 5-Phosphoribosylamine => ADP + Phosphate + H+ + GAR  (cytosol)

46. 10-Formyltetrahydrofolate:5'-phosphoribosylglycinamide (rxn03004), EC 2.1.2.2
   10-Formyltetrahydrofolate + GAR => H+ + Tetrahydrofolate + N-Formyl-GAR  (cytosol)

47. 5'-Phosphoribosylformylglycinamide:L-glutamine amido-ligase (rxn03084), EC 6.3.5.3
   H2O + ATP + L-Glutamine + N-Formyl-GAR => ADP + Phosphate + L-Glutamate + H+ + 5'-Phosphoribosylformylglycinamidine  (cytosol)

48. 2-(Formamido)-N1-(5-phosphoribosyl)acetamidine cyclo-ligase (rxn02937), EC 6.3.3.1
   ATP + 5'-Phosphoribosylformylglycinamidine <=> ADP + Phosphate + H+ + AIR  (cytosol)

49. XTP pyrophosphohydrolase (rxn01962), EC 3.6.1.19
   H2O + XTP => PPi + XMP  (cytosol)

50. ATP:nucleoside-diphosphate phosphatransferase (rxn02517), EC 2.7.4.6
   ATP + dIDP <=> ADP + dITP  (cytosol)

51. 2'-Deoxyinosine-5'-triphosphate pyrophosphohydrolase (rxn02518), EC 3.6.1.19
   H2O + dITP => PPi + dIMP  (cytosol)

52. 2',3'-Cyclic AMP 3'-nucleotidohydrolase (rxn02521), EC 3.1.4.16
   H2O + 2',3'-Cyclic AMP => 3'-AMP  (cytosol)

53. 3'-Adenosine monophosphate phosphohydrolase (rxn01139), EC 3.1.3.6
   H2O + 3'-AMP => Phosphate + H+ + Adenosine  (cytosol)

54. 1-(5'-Phosphoribosyl)-5-amino-4-imidazolecarboxamide:pyrophosphate (rxn03039), EC 2.4.2.7
   PRPP + 5-Amino-4-imidazolecarboxyamide => PPi + AICAR  (cytosol)

55. 1-(5-Phosphoribosyl)-5-amino-4-carboxyimidazole:L-aspartate ligase (rxn03147), EC 6.3.2.6
   ATP + L-Aspartate + 5'-Phosphoribosyl-4-carboxy-5-aminoimidazole => ADP + Phosphate + 2 H+ + SAICAR  (cytosol)

56. 2',3'-Cyclic GMP 3'-nucleotidohydrolase (rxn03483), EC 3.1.4.16
   H2O + 2',3'-Cyclic GMP => Gp  (cytosol)

57. Guanosine 3'-phosphate phosphohydrolase (rxn01549), EC 3.1.3.6
   H2O + Gp => Phosphate + H+ + Guanosine  (cytosol)

58. 5-carboxyamino-1-(5-phospho-D-ribosyl)imidazole carboxymutase (rxn05115), EC 5.4.99.18
   5'-Phosphoribosyl-4-carboxy-5-aminoimidazole => H+ + 5-phosphoribosyl-5-carboxyaminoimidazole  (cytosol)

59. Ribonucleotide reductase: GDP (rxn05233), EC 1.17.4.1
   GDP + trdrd => H2O + dGDP + trdox  (cytosol)

60. ATP:nucleoside-diphosphate phosphatransferase (rxn01353), EC 2.7.4.6
   ATP + dGDP <=> ADP + dGTP  (cytosol)

61. 2'-Deoxyguanosine 5'-triphosphate pyrophosphohydrolase (rxn01351), EC 3.6.1.19
   H2O + dGTP => PPi + dGMP  (cytosol)

62. 2'-Deoxyguanosine 5'-monophosphate phosphohydrolase (rxn01445), EC 3.1.3.5, 3.1.3.5
   H2O + dGMP => Phosphate + H+ + Deoxyguanosine  (cytosol)

63. dGTP triphosphohydrolase (rxn01352), EC 3.1.5.1
   H+ + Deoxyguanosine + Triphosphate => H2O + dGTP  (cytosol)

64. ATP:(d)GMP phosphotransferase (rxn01509), EC 2.7.4.12, 2.7.4.8
   ATP + dGMP <=> ADP + dGDP  (cytosol)

65. dATP:pyruvate O2-phosphotransferase (rxn01354), EC 2.7.1.40
   Phosphoenolpyruvate + dGDP => Pyruvate + dGTP  (cytosol)

66. Ribonucleotide reductase: GTP (rxn05234), EC 1.17.4.2
   GTP + trdrd => H2O + dGTP + trdox  (cytosol)

67. ADP:ATP adenylyltransferase (rxn00096), EC 2.7.7.53
   Phosphate + H+ + AppppA => ATP + ADP  (cytosol)

68. P1,P4-Bis(5'-adenosyl) tetraphosphate nucleotidohydrolase (rxn00133), EC 3.6.1.17
   H2O + AppppA => ATP + AMP  (cytosol)

69. 3'-Phosphoadenylylsulfate nucleotidohydrolase (rxn00359), EC 3.6.1.9, 3.6.2.2
   H2O + 3-phosphoadenylylsulfate => Adenosine 3-5-bisphosphate + Sulfate + H+  (cytosol)

70. ATP:sulfate adenylyltransferase (rxn00379), EC 2.7.7.4
   ATP + Sulfate + H+ => PPi + APS  (cytosol)

71. ATP:adenylylsulfate 3'-phosphotransferase (rxn00361), EC 2.7.1.25
   ATP + APS => ADP + 3-phosphoadenylylsulfate  (cytosol)

72. APS:ATP adenylyltransferase (rxn01184), EC 2.7.7.53
   ATP + APS => Sulfate + H+ + AppppA  (cytosol)